Cardiolipin Biosynthesis CL(i-14:0/i-15:0/i-21:0/23:0) (PW450544)

Organism: Homo sapiens
Category: Metabolic

Summary:
Cardiolipin (CL) is an important component of the inner mitochondrial membrane where it constitutes about 20% of the total lipid composition. It is essential for the optimal function of numerous enzymes that are involved in mitochondrial energy metabolism (Wikipedia). Cardiolipin biosynthesis occurs mainly in the mitochondria, but there also exists an alternative synthesis route for CDP-diacylglycerol that takes place in the endoplasmic reticulum. This second route may supplement this pathway. All membrane-localized enzymes are coloured dark green in the image. First, dihydroxyacetone phosphate (or glycerone phosphate) from glycolysis is used by the cytosolic enzyme glycerol-3-phosphate dehydrogenase [NAD(+)] to synthesize sn-glycerol 3-phosphate. Second, the mitochondrial outer membrane enzyme glycerol-3-phosphate acyltransferase esterifies an acyl-group to the sn-1 position of sn-glycerol 3-phosphate to form 1-acyl-sn-glycerol 3-phosphate (lysophosphatidic acid or LPA). Third, the enzyme 1-acyl-sn-glycerol-3-phosphate acyltransferase converts LPA into phosphatidic acid (PA or 1,2-diacyl-sn-glycerol 3-phosphate) by esterifying an acyl-group to the sn-2 position of the glycerol backbone. PA is then transferred to the inner mitochondrial membrane to continue cardiolipin synthesis. Fourth, magnesium-dependent phosphatidate cytidylyltransferase catalyzes the conversion of PA into CDP-diacylglycerol. Fifth, CDP-diacylglycerol--glycerol-3-phosphate 3-phosphatidyltransferase synthesizes phosphatidylglycerophosphate (PGP). Sixth, phosphatidylglycerophosphatase and protein-tyrosine phosphatase dephosphorylates PGP to form phosphatidylglycerol (PG). Last, cardiolipin synthase catalyzes the synthesis of cardiolipin by transferring a phosphatidyl group from a second CDP-diacylglycerol to PG. It requires a divalent metal cation cofactor.

Reactions among these elements:
1. Dihydroxyacetone phosphate + NADH => Glycerol 3-phosphate + NAD; catalyst: Glycerol-3-phosphate dehydrogenase [NAD(+)], cytoplasmic (GPD1)
2. Isotetradecanoyl-CoA + Glycerol 3-phosphate => Coenzyme A + LysoPA(i-14:0/0:0); catalyst: Glycerol-3-phosphate acyltransferase (GPAM)
3. LysoPA(i-14:0/0:0) + Isopentadecanoyl-CoA => PA(i-14:0/i-15:0) + Coenzyme A; catalyst: 1-Acyl-sn-glycerol-3-phosphate acyltransferase epsilon (AGPAT5)
4. Cytidine triphosphate + PA(i-14:0/i-15:0) => Pyrophosphate + CDP-DG(i-14:0/i-15:0); catalyst: Phosphatidate cytidylyltransferase 2 (CDS2)
5. CDP-DG(i-14:0/i-15:0) + Glycerol 3-phosphate => PGP(i-14:0/i-15:0) + Cytidine monophosphate; catalyst: CDP-diacylglycerol--glycerol-3-phosphate 3-phosphatidyltransferase, mitochondrial (PGS1)

Proteins:
Glycerol-3-phosphate dehydrogenase [NAD(+)], cytoplasmic (GPD1, P21695); 1-Acyl-sn-glycerol-3-phosphate acyltransferase epsilon (AGPAT5, Q9NUQ2); Phosphatidate cytidylyltransferase 2 (CDS2, O95674); CDP-diacylglycerol--glycerol-3-phosphate 3-phosphatidyltransferase, mitochondrial (PGS1, Q32NB8); Phosphatidylglycerophosphatase and protein-tyrosine phosphatase 1 (PTPMT1, Q8WUK0); Cardiolipin synthase (CRLS1, Q9UJA2); Glycerol-3-phosphate acyltransferase

Genes in the diagram:
GPAM

Metabolites:
CDP-DG(i-14:0/i-15:0); Coenzyme A; Cytidine monophosphate; Cytidine triphosphate; Dihydroxyacetone phosphate; Glycerol 3-phosphate; Hydrogen Ion; Isopentadecanoyl-CoA; Isotetradecanoyl-CoA; LysoPA(i-14:0/0:0); NAD; NADH; PA(i-14:0/i-15:0); PG(16:0/16:0); PGP(i-14:0/i-15:0); Phosphate; Pyrophosphate; Water

References:
PMID 16678169, PMID 21173190, PMID 22409430, PMID 18238778, PMID 16460752